myb71 (jotech/gapseq): L-threonine degradation III (to methylglyoxal)
Organism: an organism or community that the file does not name
4 reactions and 3 genes.

- H2O + O2 + Tyramine => H2O2 + NH3 + 4-Hydroxyphenylacetaldehyde in the cytosol. Tyramine:oxygen oxidoreductase(deaminating)(flavin-containing) (EC 1.4.3.4), encoded by MYb71_1_254 or MYb71_2_1048 or MYb71_2_970.
- H2O + O2 + Aminoacetone => H2O2 + NH3 + 2-Oxopropanal in the cytosol. Aminoacetone:oxygen oxidoreductase(deaminating)(flavin-containing) (EC 1.4.3.4), encoded by MYb71_1_254 or MYb71_2_1048 or MYb71_2_970.
- H2O + O2 + Phenethylamine => H2O2 + NH3 + alpha-Tolualdehyde in the cytosol. Phenethylamine:oxygen oxidoreductase (deaminating) (EC 1.4.3.4), encoded by MYb71_1_254 or MYb71_2_1048 or MYb71_2_970.
- H2O + O2 + Dopamine => H2O2 + NH3 + Protocatechuatealdehyde in the cytosol. 4-(2-Aminoethyl)-1,2-benzenediol:oxygen oxidoreductase(deaminating)(flavin-containing) (EC 1.4.3.4), encoded by MYb71_1_254 or MYb71_2_1048 or MYb71_2_970.

Genes: MYb71_1_254, MYb71_2_1048, MYb71_2_970